A KEGG organism pathway
Organism: Haemophilus pittmaniae (Prokaryotes > Bacteria > other Gammaproteobacteria > Haemophilus)
Genes are placed on KEGG's reference pathway by orthology. The organism may not use every step.

Reaction sequence 1
1) Pyruvate => (S)-2-Acetolactate. (S)-2-Acetolactate + CO2 <=> 2 Pyruvate (R00226, EC 2.2.1.6). Catalysed by acetolactate synthase I/II/III large subunit: ilvG (NCTC13334_00667), ilvI (NCTC13334_01326); acetolactate synthase I/III small subunit: ilvH (NCTC13334_01327); acetolactate synthase II small subunit: ilvM (NCTC13334_00666).
2) (S)-2-Acetolactate <=> 3-Hydroxy-3-methyl-2-oxobutanoic acid (R05071, EC 1.1.1.86). Catalysed by ketol-acid reductoisomerase: ilvC (NCTC13334_00432).
3) 3-Hydroxy-3-methyl-2-oxobutanoic acid => (R)-2,3-Dihydroxy-3-methylbutanoate. (R)-2,3-Dihydroxy-3-methylbutanoate + NADP+ <=> 3-Hydroxy-3-methyl-2-oxobutanoic acid + NADPH + H+ (R04440, EC 1.1.1.86). Catalysed by ketol-acid reductoisomerase: ilvC.
* Alternative to steps 2-3: (S)-2-Acetolactate => (R)-2,3-Dihydroxy-3-methylbutanoate. (R)-2,3-Dihydroxy-3-methylbutanoate + NADP+ <=> (S)-2-Acetolactate + NADPH + H+ (R04439, EC 1.1.1.86). Catalysed by ketol-acid reductoisomerase: ilvC.
4) (R)-2,3-Dihydroxy-3-methylbutanoate => 3-Methyl-2-oxobutanoic acid. (R)-2,3-Dihydroxy-3-methylbutanoate <=> 3-Methyl-2-oxobutanoic acid + H2O (R04441, EC 4.2.1.9). Catalysed by dihydroxy-acid dehydratase: ilvD (NCTC13334_00664).
5) 3-Methyl-2-oxobutanoic acid <=> L-Valine. L-Valine + 2-Oxoglutarate <=> 3-Methyl-2-oxobutanoic acid + L-Glutamate (R01214, EC 2.6.1.42). Catalysed by branched-chain amino acid aminotransferase: ilvE (NCTC13334_01153).
6) New starting compound: 2-Oxobutanoate => (S)-2-Aceto-2-hydroxybutanoate. Pyruvate + 2-Oxobutanoate <=> (S)-2-Aceto-2-hydroxybutanoate + CO2 (R08648, EC 2.2.1.6). Catalysed by acetolactate synthase I/II/III large subunit: ilvG, ilvI; acetolactate synthase I/III small subunit: ilvH; acetolactate synthase II small subunit: ilvM.
7) (S)-2-Aceto-2-hydroxybutanoate <=> (R)-3-Hydroxy-3-methyl-2-oxopentanoate (R05069, EC 1.1.1.86). Catalysed by ketol-acid reductoisomerase: ilvC.
8) (R)-3-Hydroxy-3-methyl-2-oxopentanoate => (R)-2,3-Dihydroxy-3-methylpentanoate. (R)-2,3-Dihydroxy-3-methylpentanoate + NADP+ <=> (R)-3-Hydroxy-3-methyl-2-oxopentanoate + NADPH + H+ (R05068, EC 1.1.1.86). Catalysed by ketol-acid reductoisomerase: ilvC.
9) (R)-2,3-Dihydroxy-3-methylpentanoate => (S)-3-Methyl-2-oxopentanoic acid. (R)-2,3-Dihydroxy-3-methylpentanoate <=> (S)-3-Methyl-2-oxopentanoic acid + H2O (R05070, EC 4.2.1.9). Catalysed by dihydroxy-acid dehydratase: ilvD.
10) (S)-3-Methyl-2-oxopentanoic acid <=> L-Isoleucine. L-Isoleucine + 2-Oxoglutarate <=> (S)-3-Methyl-2-oxopentanoic acid + L-Glutamate (R02199, EC 2.6.1.42). Catalysed by branched-chain amino acid aminotransferase: ilvE.

Reaction sequence 2
1) Oxaloacetate + Acetyl-CoA => Citrate. Citrate + CoA <=> Acetyl-CoA + H2O + Oxaloacetate (R00351, EC 2.3.3.1). Catalysed by citrate synthase: gltA (NCTC13334_01719).
2) Citrate => Isocitrate. Citrate <=> cis-Aconitate + H2O (R01325, EC 4.2.1.3). Catalysed by aconitate hydratase 2 / 2-methylisocitrate dehydratase: acnB (NCTC13334_01721). Then: Isocitrate <=> cis-Aconitate + H2O (R01900, EC 4.2.1.3). Catalysed by aconitate hydratase 2 / 2-methylisocitrate dehydratase: acnB. Alternatively: Citrate <=> Isocitrate (R01324, EC 4.2.1.3). Catalysed by aconitate hydratase 2 / 2-methylisocitrate dehydratase: acnB.
3) Isocitrate => 2-Oxoglutarate. Isocitrate + NADP+ <=> Oxalosuccinate + NADPH + H+ (R01899, EC 1.1.1.42). Catalysed by isocitrate dehydrogenase: icd (NCTC13334_01720). Then: Oxalosuccinate <=> 2-Oxoglutarate + CO2 (R00268, EC 1.1.1.42). Catalysed by isocitrate dehydrogenase: icd. Alternatively: Isocitrate + NADP+ <=> 2-Oxoglutarate + CO2 + NADPH + H+ (R00267, EC 1.1.1.42). Catalysed by isocitrate dehydrogenase: icd.

Reaction sequence 3
1) L-Glutamate => N-Acetyl-L-glutamate. Acetyl-CoA + L-Glutamate <=> CoA + N-Acetyl-L-glutamate (R00259, EC 2.3.1.1). Catalysed by glutamate N-acetyltransferase / amino-acid N-acetyltransferase: argJ (NCTC13334_00012).
2) N-Acetyl-L-glutamate => N-Acetyl-L-glutamate 5-phosphate. ATP + N-Acetyl-L-glutamate <=> ADP + N-Acetyl-L-glutamate 5-phosphate (R02649, EC 2.7.2.8). Catalysed by acetylglutamate kinase: argB (NCTC13334_00013).
3) N-Acetyl-L-glutamate 5-phosphate => N-Acetyl-L-glutamate 5-semialdehyde. N-Acetyl-L-glutamate 5-semialdehyde + Orthophosphate + NADP+ <=> N-Acetyl-L-glutamate 5-phosphate + NADPH + H+ (R03443, EC 1.2.1.38). Catalysed by N-acetyl-gamma-glutamyl-phosphate reductase: argC (NCTC13334_00011).
4) N-Acetyl-L-glutamate 5-semialdehyde => N-Acetylornithine. N-Acetylornithine + 2-Oxoglutarate <=> N-Acetyl-L-glutamate 5-semialdehyde + L-Glutamate (R02283, EC 2.6.1.11). Catalysed by acetylornithine/N-succinyldiaminopimelate aminotransferase: argD (NCTC13334_00014).
5) N-Acetylornithine => L-Ornithine. N-Acetylornithine + L-Glutamate <=> L-Ornithine + N-Acetyl-L-glutamate (R02282, EC 2.3.1.35). Catalysed by glutamate N-acetyltransferase / amino-acid N-acetyltransferase: argJ.

Reaction sequence 4
1) 3-Methyl-2-oxobutanoic acid + Acetyl-CoA => alpha-Isopropylmalate. alpha-Isopropylmalate + CoA <=> Acetyl-CoA + 3-Methyl-2-oxobutanoic acid + H2O (R01213, EC 2.3.3.13). Catalysed by 2-isopropylmalate synthase: leuA (NCTC13334_02030).
2) alpha-Isopropylmalate => (2R,3S)-3-Isopropylmalate. alpha-Isopropylmalate <=> 2-Isopropylmaleate + H2O (R03968, EC 4.2.1.33). Catalysed by 3-isopropylmalate/(R)-2-methylmalate dehydratase large subunit: leuC (NCTC13334_02033); 3-isopropylmalate/(R)-2-methylmalate dehydratase small subunit: leuD1 (NCTC13334_02034). Then: (2R,3S)-3-Isopropylmalate <=> 2-Isopropylmaleate + H2O (R04001, EC 4.2.1.33). Catalysed by 3-isopropylmalate/(R)-2-methylmalate dehydratase large subunit: leuC; 3-isopropylmalate/(R)-2-methylmalate dehydratase small subunit: leuD1.
3) (2R,3S)-3-Isopropylmalate => 4-Methyl-2-oxopentanoate. (2R,3S)-3-Isopropylmalate + NAD+ <=> (2S)-2-Isopropyl-3-oxosuccinate + NADH + H+ (R04426, EC 1.1.1.85). Catalysed by 3-isopropylmalate dehydrogenase: leuB (NCTC13334_02031). Then: 4-Methyl-2-oxopentanoate + CO2 <=> (2S)-2-Isopropyl-3-oxosuccinate (R01652). Non-enzymatic.

Reaction sequence 5 (genes listed for only part of it)
1) L-Aspartate => 4-Phospho-L-aspartate. ATP + L-Aspartate <=> ADP + 4-Phospho-L-aspartate (R00480, EC 2.7.2.4). Catalysed by aspartate kinase: lysC (NCTC13334_01437).
2) 4-Phospho-L-aspartate => L-Aspartate 4-semialdehyde. L-Aspartate 4-semialdehyde + Orthophosphate + NADP+ <=> 4-Phospho-L-aspartate + NADPH + H+ (R02291, EC 1.2.1.11). Catalysed by aspartate-semialdehyde dehydrogenase: asd (NCTC13334_00676).
3) L-Aspartate 4-semialdehyde => L-2,4-Diaminobutanoate. L-Glutamate + L-Aspartate 4-semialdehyde <=> 2-Oxoglutarate + L-2,4-Diaminobutanoate (R06977, EC 2.6.1.76). Catalysed by diaminobutyrate-2-oxoglutarate transaminase: dat (NCTC13334_01172).
4) L-2,4-Diaminobutanoate => N(gamma)-Acetyldiaminobutyrate. Reaction R06978. No gene is listed for this step.
5) N(gamma)-Acetyldiaminobutyrate => Ectoine. Reaction R06979. No gene is listed for this step.

Reaction sequence 6 (genes listed for only part of it)
1) Pyruvate => (R)-2-Methylmalate. Reaction R07399. No gene is listed for this step.
2) (R)-2-Methylmalate => 2-Methylmaleate. (R)-2-Methylmalate <=> 2-Methylmaleate + H2O (R03896, EC 4.2.1.35). Catalysed by 3-isopropylmalate/(R)-2-methylmalate dehydratase large subunit: leuC; 3-isopropylmalate/(R)-2-methylmalate dehydratase small subunit: leuD1.
3) 2-Methylmaleate => D-erythro-3-Methylmalate. 2-Methylmaleate + H2O <=> D-erythro-3-Methylmalate (R03898, EC 4.2.1.35). Catalysed by 3-isopropylmalate/(R)-2-methylmalate dehydratase large subunit: leuC; 3-isopropylmalate/(R)-2-methylmalate dehydratase small subunit: leuD1.
4) D-erythro-3-Methylmalate => 2-Oxobutanoate. 2-Oxobutanoate + CO2 + NADH + H+ <=> D-erythro-3-Methylmalate + NAD+ (R00994, EC 1.1.1.85). Catalysed by 3-isopropylmalate dehydrogenase: leuB.

Further reactions
* 2-Oxoglutarate <=> L-Glutamate. L-Alanine + 2-Oxoglutarate <=> Pyruvate + L-Glutamate (R00258, EC 2.6.1.2). Catalysed by alanine-synthesizing transaminase: NCTC13334_01270.
* Links 2-Oxoglutarate + L-Phenylalanine and L-Glutamate + Phenylpyruvate. L-Phenylalanine + 2-Oxoglutarate <=> Phenylpyruvate + L-Glutamate (R00694, EC 2.6.1.1). Catalysed by aspartate aminotransferase: aspC (NCTC13334_01562).
* Links 2-Oxoglutarate + L-Tyrosine and L-Glutamate + 3-(4-Hydroxyphenyl)pyruvate. L-Tyrosine + 2-Oxoglutarate <=> 3-(4-Hydroxyphenyl)pyruvate + L-Glutamate (R00734, EC 2.6.1.1). Catalysed by aspartate aminotransferase: aspC.
* 2-Oxoglutarate => Succinyl-CoA. 2-Oxoglutarate + CoA + NAD+ <=> Succinyl-CoA + CO2 + NADH + H+ (R08549, EC 1.2.1.105). Catalysed by 2-oxoglutarate dehydrogenase E1 component: sucA (NCTC13334_01749); dihydrolipoyl dehydrogenase: lpdA (NCTC13334_01350); 2-oxoglutarate dehydrogenase E2 component (dihydrolipoamide succinyltransferase): sucB (NCTC13334_01748).
* 2-Oxoadipate => Glutaryl-CoA. 2-Oxoadipate + CoA + NAD+ <=> Glutaryl-CoA + CO2 + NADH + H+ (R01933, EC 1.2.1.-). Catalysed by dihydrolipoyl dehydrogenase: lpdA; 2-oxoglutarate dehydrogenase E2 component (dihydrolipoamide succinyltransferase): sucB.
* Pyruvate => Acetyl-CoA. Pyruvate + CoA + NAD+ <=> Acetyl-CoA + CO2 + NADH + H+ (R00209, EC 1.2.1.104). Catalysed by pyruvate dehydrogenase E1 component: aceE (NCTC13334_01348); dihydrolipoyl dehydrogenase: lpdA; pyruvate dehydrogenase E2 component (dihydrolipoyllysine-residue acetyltransferase): aceF (NCTC13334_01349).
* 3-Methyl-2-oxobutanoic acid => 2-Methylpropanoyl-CoA. 3-Methyl-2-oxobutanoic acid + CoA + NAD+ <=> 2-Methylpropanoyl-CoA + CO2 + NADH + H+ (R01210, EC 1.2.1.25). Catalysed by dihydrolipoyl dehydrogenase: lpdA.
* 2-Oxobutanoate <=> (S)-2-Aminobutanoate. (S)-2-Aminobutanoate + 2-Oxoglutarate <=> 2-Oxobutanoate + L-Glutamate (R10991, EC 2.6.1.42). Catalysed by branched-chain amino acid aminotransferase: ilvE.
* (S)-3-Methyl-2-oxopentanoic acid => (S)-2-Methylbutanoyl-CoA. (S)-3-Methyl-2-oxopentanoic acid + CoA + NAD+ <=> (S)-2-Methylbutanoyl-CoA + CO2 + NADH + H+ (R03171, EC 1.2.1.25). Catalysed by dihydrolipoyl dehydrogenase: lpdA.
* Oxaloacetate <=> L-Aspartate. L-Aspartate + 2-Oxoglutarate <=> Oxaloacetate + L-Glutamate (R00355, EC 2.6.1.1). Catalysed by aspartate aminotransferase: aspC.
* alpha-Isopropylmalate => (2R,3S)-3-Isopropylmalate. (2R,3S)-3-Isopropylmalate <=> alpha-Isopropylmalate (R10170, EC 4.2.1.33). Catalysed by 3-isopropylmalate/(R)-2-methylmalate dehydratase large subunit: leuC; 3-isopropylmalate/(R)-2-methylmalate dehydratase small subunit: leuD1.
* (2R,3S)-3-Isopropylmalate => 4-Methyl-2-oxopentanoate. (2R,3S)-3-Isopropylmalate + NAD+ <=> 4-Methyl-2-oxopentanoate + CO2 + NADH + H+ (R10052, EC 1.1.1.85). Catalysed by 3-isopropylmalate dehydrogenase: leuB.
* 4-Methyl-2-oxopentanoate <=> L-Leucine. L-Leucine + 2-Oxoglutarate <=> 4-Methyl-2-oxopentanoate + L-Glutamate (R01090, EC 2.6.1.42). Catalysed by branched-chain amino acid aminotransferase: ilvE.
* 4-Methyl-2-oxopentanoate => 3-Methylbutanoyl-CoA. 4-Methyl-2-oxopentanoate + CoA + NAD+ <=> 3-Methylbutanoyl-CoA + CO2 + NADH + H+ (R01651, EC 1.2.1.25). Catalysed by dihydrolipoyl dehydrogenase: lpdA.
* 2-(2'-Methylthio)ethylmalic acid <=> 3-(2'-Methylthio)ethylmalic acid (R08620, EC 4.2.1.170). Catalysed by 3-isopropylmalate/(R)-2-methylmalate dehydratase large subunit: leuC.
* Links 2-Oxo-5-methylthiopentanoic acid and Homomethionine. 2-Oxo-5-methylthiopentanoic acid + L-Amino acid <=> Homomethionine + 2-Oxo acid (R08622, EC 2.6.1.-). Catalysed by branched-chain amino acid aminotransferase: ilvE.
* 2-(3'-Methylthio)propylmalic acid <=> 3-(3'-Methylthio)propylmalic acid (R08624, EC 4.2.1.170). Catalysed by 3-isopropylmalate/(R)-2-methylmalate dehydratase large subunit: leuC.
* Links 2-Oxo-6-methylthiohexanoic acid and Dihomomethionine. 2-Oxo-6-methylthiohexanoic acid + L-Amino acid <=> Dihomomethionine + 2-Oxo acid (R08626, EC 2.6.1.-). Catalysed by branched-chain amino acid aminotransferase: ilvE.
* 2-(4'-Methylthio)butylmalic acid <=> 3-(4'-Methylthio)butylmalic acid (R08628, EC 4.2.1.170). Catalysed by 3-isopropylmalate/(R)-2-methylmalate dehydratase large subunit: leuC.
* 2-(5'-Methylthio)pentylmalic acid <=> 3-(5'-Methylthio)pentylmalic acid (R08634, EC 4.2.1.170). Catalysed by 3-isopropylmalate/(R)-2-methylmalate dehydratase large subunit: leuC.
* 2-(6'-Methylthio)hexylmalic acid <=> 3-(6'-Methylthio)hexylmalic acid (R08641, EC 4.2.1.170). Catalysed by 3-isopropylmalate/(R)-2-methylmalate dehydratase large subunit: leuC.
* 2-(7'-Methylthio)heptylmalic acid <=> 3-(7'-Methylthio)heptylmalic acid (R08645, EC 4.2.1.170). Catalysed by 3-isopropylmalate/(R)-2-methylmalate dehydratase large subunit: leuC.

Name of this pathway: 2-Oxocarboxylic acid metabolism - Haemophilus pittmaniae
KEGG pathway hpit01210
Class: Pathway map

Modules complete in this genome
* Valine/isoleucine biosynthesis, pyruvate => valine / 2-oxobutanoate => isoleucine (M00019)
* Ornithine biosynthesis, glutamate => ornithine (M00028)
* Citrate cycle, first carbon oxidation, oxaloacetate => 2-oxoglutarate (M00010)
* Leucine biosynthesis, 2-oxoisovalerate => 2-oxoisocaproate (M00432)
* Pyruvate oxidation, pyruvate => acetyl-CoA (M00307)
